Pathway: Metabolic pathways - Magnetospirillum gryphiswaldense MSR-1 v2 (part 6 of 6)
KEGG pathway mgy01100
Organism: Magnetospirillum gryphiswaldense MSR-1 v2 (Prokaryotes > Bacteria > Alphaproteobacteria > Magnetospirillum)
The steps and any description are KEGG's general ones. This genome's genes are matched to them by orthology.
Only part of this genome's gene assignments is listed here.

## Further reactions
* Undecaprenyl-diphospho-N-acetylmuramoyl-L-alanyl-D-glutamyl-meso-2,6-diaminopimeloyl-D-alanyl-D-alanine <=> Undecaprenyl-diphospho-N-acetylmuramoyl-(N-acetylglucosamine)-L-alanyl-D-glutamyl-meso-2,6-diaminopimeloyl-D-alanyl-D-alanine. Undecaprenyl-diphospho-N-acetylmuramoyl-L-alanyl-D-glutamyl-meso-2,6-diaminopimeloyl-D-alanyl-D-alanine + UDP-N-acetyl-alpha-D-glucosamine <=> Undecaprenyl-diphospho-N-acetylmuramoyl-(N-acetylglucosamine)-L-alanyl-D-glutamyl-meso-2,6-diaminopimeloyl-D-alanyl-D-alanine + UDP (R05032, EC 2.4.1.227). Catalysed by UDP-N-acetylglucosamine--N-acetylmuramyl-(pentapeptide) pyrophosphoryl-undecaprenol N-acetylglucosamine transferase: murG (MGMSRv2__2497).
* UDP-glucose <=> D-Glucose 1-phosphate. UDP-glucose + H2O <=> UMP + D-Glucose 1-phosphate (R00287, EC 3.6.1.9). Catalysed by nucleoside triphosphate diphosphatase: mazG.
* UDP-glucose <=> alpha,alpha'-Trehalose 6-phosphate. UDP-glucose + alpha-D-Glucose 6-phosphate <=> UDP + alpha,alpha'-Trehalose 6-phosphate (R02737, EC 2.4.1.15). Catalysed by trehalose 6-phosphate synthase/phosphatase: otsA (MGMSRv2__2570).
* alpha,alpha'-Trehalose 6-phosphate <=> alpha,alpha-Trehalose. alpha,alpha'-Trehalose 6-phosphate + H2O <=> alpha,alpha-Trehalose + Orthophosphate (R02778, EC 3.1.3.12). Catalysed by trehalose 6-phosphate phosphatase: otsB (MGMSRv2__2569); trehalose 6-phosphate synthase/phosphatase: otsA.
* Cellobiose <=> D-Glucose. Cellobiose + H2O <=> 2 D-Glucose (R00306, EC 3.2.1.21). Catalysed by beta-glucosidase: bglC.
* Cellulose <=> Cellodextrin. Cellulose + H2O <=> Cellulose + Cellodextrin (R11307, EC 3.2.1.4). Catalysed by endoglucanase: MGMSRv2__3774.
* Cellodextrin <=> Cellobiose. Cellodextrin + (n-2) H2O <=> (n-2) D-Glucose + Cellobiose (R02887, EC 3.2.1.21). Catalysed by beta-glucosidase: bglC.
* Cellodextrin <=> Cellobiose (R11308, EC 3.2.1.4). Catalysed by endoglucanase: MGMSRv2__3774.
* beta-D-Glucoside <=> D-Glucose. beta-D-Glucoside + H2O <=> D-Glucose + ROH (R03527, EC 3.2.1.21). Catalysed by beta-glucosidase: bglC.
* O-Succinyl-L-homoserine <=> 2-Oxobutanoate. O-Succinyl-L-homoserine + H2O <=> 2-Oxobutanoate + Succinate + Ammonia (R00999, EC 2.5.1.48). Catalysed by cystathionine gamma-synthase: metB.
* O-Succinyl-L-homoserine <=> L-Homocysteine. O-Succinyl-L-homoserine + Hydrogen sulfide <=> L-Homocysteine + Succinate (R01288, EC 2.5.1.48, 2.5.1.-). Catalysed by cystathionine gamma-synthase: metB; O-succinylhomoserine sulfhydrylase: metZ (MGMSRv2__3560).
* Phenylacetyl-CoA <=> Phenylacetic acid. Phenylacetyl-CoA + H2O <=> Phenylacetic acid + CoA (R09840, EC 3.1.2.-). Catalysed by acyl-CoA thioesterase: paaI (MGMSRv2__3176).
* 3-Hydroxyanthranilate <=> Cinnavalininate. 2 3-Hydroxyanthranilate + 4 Oxygen <=> Cinnavalininate + 2 Superoxide + 2 Hydrogen peroxide + 2 H+ (R02670, EC 1.11.1.21, 1.11.1.6). Catalysed by catalase: katE; catalase-peroxidase: katG.
* Nicotinate D-ribonucleotide <=> Nicotinate. Nicotinate D-ribonucleotide + Diphosphate + ADP + Orthophosphate <=> Nicotinate + 5-Phospho-alpha-D-ribose 1-diphosphate + ATP + H2O + H+ (R01724, EC 6.3.4.21). Catalysed by nicotinate phosphoribosyltransferase: pncB (MGMSRv2__1137).
* Nicotinate D-ribonucleotide <=> Deamino-NAD+. Deamino-NAD+ + H2O <=> AMP + Nicotinate D-ribonucleotide (R03004, EC 3.6.1.9). Catalysed by nucleoside triphosphate diphosphatase: mazG.
* Nicotinate D-ribonucleotide <=> Nicotinate D-ribonucleoside. Nicotinate D-ribonucleotide + H2O <=> Nicotinate D-ribonucleoside + Orthophosphate (R03346, EC 3.1.3.5). Catalysed by 5'/3'-nucleotidase: surE.
* NAD+ <=> Nicotinamide. NAD+ + Histone N6-acetyl-L-lysine + H2O <=> Nicotinamide + Histone-L-lysine + O-Acetyl-ADP-ribose + H+ (R10633, EC 2.3.1.286). Catalysed by NAD-dependent protein deacetylase/lipoamidase: npdA (MGMSRv2__2264).
* NAD+ <=> Nicotinamide. NAD+ + Protein N6-acetyl-L-lysine + H2O <=> Nicotinamide + Protein lysine + O-Acetyl-ADP-ribose + H+ (R10634, EC 2.3.1.286). Catalysed by NAD-dependent protein deacetylase/lipoamidase: npdA.
* NAD+ <=> NADP+. NADPH + NAD+ + H+ <=> NADP+ + NADH + H+ (R13176, EC 7.1.1.1). Catalysed by proton-translocating NAD(P)+ transhydrogenase subunit alpha: pntAB (MGMSRv2__1538), pntA (MGMSRv2__1539); proton-translocating NAD(P)+ transhydrogenase subunit beta: pntB (MGMSRv2__1537).
* dGDP <=> dGTP. dGTP + Pyruvate <=> dGDP + Phosphoenolpyruvate (R01858, EC 2.7.1.40). Catalysed by pyruvate kinase: pyk.
* dGDP <=> dGMP. ATP + dGMP <=> ADP + dGDP (R02090, EC 2.7.4.8). Catalysed by guanylate kinase: gmk.
* dCDP <=> dCMP. ATP + dCMP <=> ADP + dCDP (R01665, EC 2.7.4.25). Catalysed by CMP/dCMP kinase: cmk.
* L-Alanine <=> Pyruvate. L-Alanine + NAD+ + H2O <=> Pyruvate + Ammonia + NADH + H+ (R00396, EC 1.4.1.1). Catalysed by alanine dehydrogenase: ald (MGMSRv2__3242).
* L-Alanine <=> D-Alanine (R00401, EC 5.1.1.1). Catalysed by alanine racemase: alr (MGMSRv2__1494).
* Formate <=> CO2. Formate + NAD+ <=> H+ + CO2 + NADH (R00519, EC 1.17.1.9). Catalysed by formate dehydrogenase major subunit: MGMSRv2__1754; formate dehydrogenase iron-sulfur subunit: nuoF (MGMSRv2__1755); formate dehydrogenase subunit gamma: MGMSRv2__1756.
* D-Arginine <=> 5-Guanidino-2-oxopentanoate. D-Arginine + 2-Oxo acid <=> 5-Guanidino-2-oxopentanoate + D-Amino acid (R02924, EC 2.6.1.21). Catalysed by D-alanine transaminase: MGMSRv2__1145.
* Indole <=> L-Tryptophan. L-Serine + Indole <=> L-Tryptophan + H2O (R00674, EC 4.2.1.20). Catalysed by tryptophan synthase alpha chain: trpA; tryptophan synthase beta chain: trpB; tryptophan synthase beta chain: trpB.
* Pyridoxal phosphate <=> Pyridoxamine phosphate. Pyridoxamine phosphate + H2O + Oxygen <=> Pyridoxal phosphate + Ammonia + Hydrogen peroxide (R00277, EC 1.4.3.5). Catalysed by pyridoxamine 5'-phosphate oxidase: pdxH.
* Pyridoxamine phosphate <=> Pyridoxamine. ATP + Pyridoxamine <=> ADP + Pyridoxamine phosphate (R02493, EC 2.7.1.35). Catalysed by pyridoxine kinase: pdxY.
* O-Phospho-L-serine <=> L-Cysteine. O-Phospho-L-serine + Hydrogen sulfide <=> L-Cysteine + Orthophosphate (R07274, EC 2.5.1.47). Catalysed by cysteine synthase: cysK.
* dTTP <=> dTMP. dTTP + H2O <=> dTMP + Diphosphate (R11323, EC 3.6.1.9, 3.6.1.-). Catalysed by nucleoside triphosphate diphosphatase: mazG; nucleoside triphosphate pyrophosphatase: MGMSRv2__3311.
* Thymidine <=> dTMP. dTMP + H2O <=> Thymidine + Orthophosphate (R01569, EC 3.1.3.5, 3.1.3.89). Catalysed by 5'/3'-nucleotidase: surE; 5'-nucleotidase: MGMSRv2__0755.
* 7,8-Diaminononanoate <=> 8-Amino-7-(carboxyamino)nonanoate. 7,8-Diaminononanoate + CO2 <=> 8-Amino-7-(carboxyamino)nonanoate (R12933, EC 6.3.3.3). Catalysed by dethiobiotin synthetase: bioD.
* Urea <=> Urea-1-carboxylate. ATP + Urea + HCO3- <=> ADP + Orthophosphate + Urea-1-carboxylate (R00774, EC 6.3.4.6). Catalysed by urea/guanidine carboxylase: duR (MGMSRv2__0110).
* Urea-1-carboxylate <=> CO2. Urea-1-carboxylate + H2O <=> 2 CO2 + 2 Ammonia (R00005, EC 3.5.1.54). Catalysed by allophanate hydrolase: MGMSRv2__0109.
* Urea <=> HCO3-. Urea + 2 H2O <=> HCO3- + 2 Ammonia (R13420, EC 3.5.1.5). Catalysed by urease subunit alpha: ureC (MGMSRv2__2025); urease subunit beta: ureB (MGMSRv2__2024); urease subunit gamma: ureA (MGMSRv2__2023).
* Maltose <=> D-Glucose. Amylose + n D-Glucose <=> n Maltose (R05196, EC 2.4.1.25). Catalysed by 4-alpha-glucanotransferase: MGMSRv2__0522.
* 4a-Hydroxytetrahydrobiopterin <=> Dihydrobiopterin. 4a-Hydroxytetrahydrobiopterin <=> Dihydrobiopterin + H2O (R04734, EC 4.2.1.96). Catalysed by 4a-hydroxytetrahydrobiopterin dehydratase: MGMSRv2__4094.
* Naringenin <=> Naringenin 7-O-beta-D-glucoside. Naringenin 7-O-beta-D-glucoside + H2O <=> Naringenin + beta-D-Glucose (R13081, EC 3.2.1.21). Catalysed by beta-glucosidase: bglC.
* (S)-4-Hydroxymandelonitrile <=> Dhurrin. Dhurrin + H2O <=> (S)-4-Hydroxymandelonitrile + beta-D-Glucose (R10035, EC 3.2.1.21). Catalysed by beta-glucosidase: bglC.
* Reduced FMN <=> Prenylated FMNH2. Dimethylallyl phosphate + Reduced FMN <=> Prenylated FMNH2 + Orthophosphate (R11225, EC 2.5.1.129). Catalysed by flavin prenyltransferase: ubiX.
* Molybdoenzyme molybdenum cofactor <=> Guanylyl molybdenum cofactor. Molybdoenzyme molybdenum cofactor + GTP <=> Guanylyl molybdenum cofactor + Diphosphate (R11581, EC 2.7.7.77). Catalysed by molybdenum cofactor guanylyltransferase: mobA (MGMSRv2__1056).
* Dopamine <=> 3-Methoxytyramine. S-Adenosyl-L-methionine + Dopamine <=> S-Adenosyl-L-homocysteine + 3-Methoxytyramine (R04301, EC 2.1.1.6). Catalysed by catechol O-methyltransferase: mdmC (MGMSRv2__3569).
* Homovanillate <=> 3,4-Dihydroxyphenylacetate. S-Adenosyl-L-methionine + 3,4-Dihydroxyphenylacetate <=> S-Adenosyl-L-homocysteine + Homovanillate (R03304, EC 2.1.1.6). Catalysed by catechol O-methyltransferase: mdmC.
* 5-Oxoproline <=> L-Glutamate. ATP + 5-Oxoproline + 2 H2O <=> ADP + Orthophosphate + L-Glutamate (R00251, EC 3.5.2.9). Catalysed by 5-oxoprolinase (ATP-hydrolysing): oplaH (MGMSRv2__3586).
* Propanoate <=> Propanoyl-CoA. ATP + Propanoate + CoA <=> AMP + Diphosphate + Propanoyl-CoA (R00925, EC 6.2.1.1). Catalysed by acetyl-CoA synthetase: acsA, MGMSRv2__1853, acs.
* Propanoate <=> Propanoyl phosphate. ATP + Propanoate <=> ADP + Propanoyl phosphate (R01353, EC 2.7.2.1). Catalysed by acetate kinase: ackA.
* D-Tagatose 6-phosphate <=> D-Tagatose 1,6-bisphosphate. D-Tagatose 6-phosphate + ATP <=> D-Tagatose 1,6-bisphosphate + ADP (R03236, EC 2.7.1.11). Catalysed by ATP-dependent phosphofructokinase / diphosphate-dependent phosphofructokinase: MGMSRv2__0122, pfkA.
* myo-Inositol 4-phosphate <=> myo-Inositol. myo-Inositol 4-phosphate + H2O <=> myo-Inositol + Orthophosphate (R01186, EC 3.1.3.25). Catalysed by myo-inositol-1(or 4)-monophosphatase: suhB.
* L-Adrenaline <=> L-Metanephrine. S-Adenosyl-L-methionine + L-Adrenaline <=> S-Adenosyl-L-homocysteine + L-Metanephrine (R02920, EC 2.1.1.6). Catalysed by catechol O-methyltransferase: mdmC.
* 3,4-Dihydroxyphenylethyleneglycol <=> 3-Methoxy-4-hydroxyphenylethyleneglycol. S-Adenosyl-L-methionine + 3,4-Dihydroxyphenylethyleneglycol <=> S-Adenosyl-L-homocysteine + 3-Methoxy-4-hydroxyphenylethyleneglycol (R04881, EC 2.1.1.6). Catalysed by catechol O-methyltransferase: mdmC.
* 3,4-Dihydroxymandelate <=> 3-Methoxy-4-hydroxymandelate. S-Adenosyl-L-methionine + 3,4-Dihydroxymandelate <=> S-Adenosyl-L-homocysteine + 3-Methoxy-4-hydroxymandelate (R04887, EC 2.1.1.6). Catalysed by catechol O-methyltransferase: mdmC.
* L-Noradrenaline <=> L-Normetanephrine. S-Adenosyl-L-methionine + L-Noradrenaline <=> S-Adenosyl-L-homocysteine + L-Normetanephrine (R02534, EC 2.1.1.6). Catalysed by catechol O-methyltransferase: mdmC.
* 3'-Phosphoadenylyl sulfate <=> Adenylyl sulfate. 3'-Phosphoadenylyl sulfate + H2O <=> Adenylyl sulfate + Orthophosphate (R00508, EC 3.1.3.7). Catalysed by 3'(2'), 5'-bisphosphate nucleotidase: cysQ (MGMSRv2__3996).
* sn-Glycerol 3-phosphate <=> Glycerone phosphate. sn-Glycerol 3-phosphate + NAD+ <=> Glycerone phosphate + NADH + H+ (R00842, EC 1.1.1.94). Catalysed by glycerol-3-phosphate dehydrogenase (NAD(P)+): gpsA (MGMSRv2__3923).
* sn-Glycerol 3-phosphate <=> Glycerone phosphate. sn-Glycerol 3-phosphate + NADP+ <=> Glycerone phosphate + NADPH + H+ (R00844, EC 1.1.1.94). Catalysed by glycerol-3-phosphate dehydrogenase (NAD(P)+): gpsA.
* sn-Glycerol 3-phosphate <=> 1-Acyl-sn-glycerol 3-phosphate. Acyl phosphate + sn-Glycerol 3-phosphate <=> 1-Acyl-sn-glycerol 3-phosphate + Orthophosphate (R12241, EC 2.3.1.275). Catalysed by acyl phosphate:glycerol-3-phosphate acyltransferase: plsY (MGMSRv2__0294).
* CDP-diacylglycerol <=> Phosphatidylglycerophosphate. CDP-diacylglycerol + sn-Glycerol 3-phosphate <=> CMP + Phosphatidylglycerophosphate (R01801, EC 2.7.8.5). Catalysed by CDP-diacylglycerol---glycerol-3-phosphate 3-phosphatidyltransferase: pgsA (MGMSRv2__2807).
* Phosphatidylglycerophosphate <=> Phosphatidylglycerol. Phosphatidylglycerophosphate + H2O <=> Phosphatidylglycerol + Orthophosphate (R02029, EC 3.1.3.27). Catalysed by phosphatidylglycerophosphatase A: pgpA (MGMSRv2__1024).
* D-Glucose 6-phosphate <=> D-Glucose. ATP + D-Glucose <=> ADP + D-Glucose 6-phosphate (R00299, EC 2.7.1.2). Catalysed by glucokinase: glk.
* D-Glucose 6-phosphate <=> D-Fructose 6-phosphate (R00771, EC 5.3.1.9). Catalysed by glucose-6-phosphate isomerase: pgi.
* D-Ornithine <=> 5-Amino-2-oxopentanoic acid. D-Ornithine + 2-Oxo acid <=> 5-Amino-2-oxopentanoic acid + D-Amino acid (R02459, EC 2.6.1.21). Catalysed by D-alanine transaminase: MGMSRv2__1145.
* Cys-Gly <=> Glycine + L-Cysteine. Cys-Gly + H2O <=> L-Cysteine + Glycine (R00899, EC 3.4.11.1). Catalysed by leucyl aminopeptidase: pepA (MGMSRv2__4003), pepA (MGMSRv2__4004), pepA (MGMSRv2__4008).
* R-S-Cysteinylglycine <=> S-Substituted L-cysteine. R-S-Cysteinylglycine + H2O <=> S-Substituted L-cysteine + Glycine (R04951, EC 3.4.11.1). Catalysed by leucyl aminopeptidase: pepA.
* Glutathione disulfide <=> Glutathione. 2 Glutathione + NADP+ <=> Glutathione disulfide + NADPH + H+ (R00115, EC 1.8.1.7). Catalysed by glutathione reductase (NADPH): gor (MGMSRv2__0473).
* Glutathione disulfide <=> Glutathione. Hydrogen peroxide + 2 Glutathione <=> Glutathione disulfide + 2 H2O (R00274, EC 1.11.1.9). Catalysed by glutathione peroxidase: bsaA (MGMSRv2__2769).
* L-Fuculose 1-phosphate <=> Glycerone phosphate. L-Fuculose 1-phosphate <=> Glycerone phosphate + (S)-Lactaldehyde (R02262, EC 4.1.2.17). Catalysed by L-fuculose-phosphate aldolase: fucA.
* Peptide <=> L-Proline. Peptide + H2O <=> L-Proline + Peptide (R00135, EC 3.4.11.5). Catalysed by proline iminopeptidase: pip (MGMSRv2__2965).
* Trithionate <=> HSO3-. Trithionate + HO- + NAD+ + 2 H2O <=> 3 HSO3- + NADH + H+ (R00295, EC 1.8.1.22). Catalysed by dissimilatory sulfite reductase alpha subunit: dsrA; dissimilatory sulfite reductase beta subunit: dsrB.
* L-Asparagine <=> L-Aspartate. ATP + L-Aspartate + L-Glutamine + H2O <=> AMP + Diphosphate + L-Asparagine + L-Glutamate (R00578, EC 6.3.5.4). Catalysed by asparagine synthase (glutamine-hydrolysing): MGMSRv2__0505, MGMSRv2__0611, MGMSRv2__1638, MGMSRv2__2916, MGMSRv2__3383, MGMSRv2__3463, asnB (MGMSRv2__3487).
* ITP <=> IMP. ITP + H2O <=> IMP + Diphosphate (R00720, EC 3.6.1.66). Catalysed by XTP/dITP diphosphohydrolase: yggV; nucleoside triphosphate diphosphatase: mazG.
* ITP <=> IDP. ATP + IDP <=> ADP + ITP (R00722, EC 2.7.4.6). Catalysed by nucleoside-diphosphate kinase: ndk.
* ADP-ribose <=> D-Ribose 5-phosphate. ADP-ribose + H2O <=> AMP + D-Ribose 5-phosphate (R01054, EC 3.6.1.13, 3.6.1.-). Catalysed by ADP-ribose diphosphatase: nudF (MGMSRv2__1711).
* Acyl-[acyl-carrier protein] <=> trans-2,3-Dehydroacyl-[acyl-carrier protein]. Acyl-[acyl-carrier protein] + NADP+ <=> trans-2,3-Dehydroacyl-[acyl-carrier protein] + NADPH + H+ (R01404, EC 1.3.1.10). Catalysed by enoyl-[acyl-carrier protein] reductase I: fabI.
* Cob(I)alamin <=> Cobamide coenzyme. ATP + Cob(I)alamin <=> Triphosphate + Cobamide coenzyme (R01492, EC 2.5.1.17). Catalysed by cob(I)alamin adenosyltransferase: yvqK; cob(I)alamin adenosyltransferase: cobO.
* Deoxycytidine <=> dCMP. dCMP + H2O <=> Deoxycytidine + Orthophosphate (R01664, EC 3.1.3.5, 3.1.3.89). Catalysed by 5'/3'-nucleotidase: surE; 5'-nucleotidase: MGMSRv2__0755.
* Pyridoxal <=> Pyridoxamine. Pyridoxamine + H2O + Oxygen <=> Pyridoxal + Ammonia + Hydrogen peroxide (R01710, EC 1.4.3.5). Catalysed by pyridoxamine 5'-phosphate oxidase: pdxH.
* Pyridoxal <=> Pyridoxine. Pyridoxine + Oxygen <=> Pyridoxal + Hydrogen peroxide (R01711, EC 1.4.3.5). Catalysed by pyridoxamine 5'-phosphate oxidase: pdxH.
* (R)-S-Lactoylglutathione <=> (R)-Lactate. (R)-S-Lactoylglutathione + H2O <=> Glutathione + (R)-Lactate (R01736, EC 3.1.2.6). Catalysed by hydroxyacylglutathione hydrolase: MGMSRv2__3966.
* O-Acetyl-L-homoserine <=> L-Homoserine. Acetyl-CoA + L-Homoserine <=> CoA + O-Acetyl-L-homoserine (R01776, EC 2.3.1.31). Catalysed by homoserine O-acetyltransferase/O-succinyltransferase: metX.
* O-Acetyl-L-homoserine <=> L-Homocysteine. O-Acetyl-L-homoserine + Thiosulfate + Thioredoxin + H+ <=> L-Homocysteine + Sulfite + Thioredoxin disulfide + Acetate (R02026). Catalysed by cystathionine gamma-synthase: metB.
* Nicotinamide-beta-riboside <=> Nicotinamide D-ribonucleotide. Nicotinamide D-ribonucleotide + H2O <=> Nicotinamide-beta-riboside + Orthophosphate (R02323, EC 3.1.3.5). Catalysed by 5'/3'-nucleotidase: surE.
* Nicotinamide D-ribonucleotide <=> NAD+. NAD+ + H2O <=> AMP + Nicotinamide D-ribonucleotide (R00103, EC 3.6.1.9). Catalysed by nucleoside triphosphate diphosphatase: mazG.
* Deoxyuridine <=> dUMP. dUMP + H2O <=> Deoxyuridine + Orthophosphate (R02102, EC 3.1.3.5, 3.1.3.89). Catalysed by 5'/3'-nucleotidase: surE; 5'-nucleotidase: MGMSRv2__0755.
* (R)-S-Lactoylglutathione <=> Methylglyoxal. (R)-S-Lactoylglutathione <=> Glutathione + Methylglyoxal (R02530, EC 4.4.1.5). Catalysed by lactoylglutathione lyase: gloA (MGMSRv2__1192).
* beta-D-Fructose 6-phosphate <=> alpha-D-Glucose 6-phosphate. alpha-D-Glucose 6-phosphate <=> beta-D-Fructose 6-phosphate (R02740, EC 5.3.1.9). Catalysed by glucose-6-phosphate isomerase: pgi.
* 3-Oxoacyl-[acyl-carrier protein] <=> (3R)-3-Hydroxyacyl-[acyl-carrier protein]. (3R)-3-Hydroxyacyl-[acyl-carrier protein] + NADP+ <=> 3-Oxoacyl-[acyl-carrier protein] + NADPH + H+ (R02767, EC 1.1.1.100). Catalysed by 3-oxoacyl-[acyl-carrier protein] reductase: fabG.
* (3R)-3-Hydroxyacyl-[acyl-carrier protein] <=> trans-2,3-Dehydroacyl-[acyl-carrier protein]. (3R)-3-Hydroxyacyl-[acyl-carrier protein] <=> trans-2,3-Dehydroacyl-[acyl-carrier protein] + H2O (R10208, EC 4.2.1.59). Catalysed by 3-hydroxyacyl-[acyl-carrier-protein] dehydratase: fabZ.
* UDP-N-acetylmuramoyl-L-alanine <=> UDP-N-acetylmuramoyl-L-alanyl-D-glutamate. ATP + UDP-N-acetylmuramoyl-L-alanine + D-Glutamate <=> ADP + Orthophosphate + UDP-N-acetylmuramoyl-L-alanyl-D-glutamate (R02783, EC 6.3.2.9). Catalysed by UDP-N-acetylmuramoylalanine--D-glutamate ligase: murD (MGMSRv2__2495).
* UDP-N-acetylmuramoyl-L-alanyl-gamma-D-glutamyl-L-lysine <=> UDPMurNAc(oyl-L-Ala-D-gamma-Glu-L-Lys-D-Ala-D-Ala). ATP + UDP-N-acetylmuramoyl-L-alanyl-gamma-D-glutamyl-L-lysine + D-Alanyl-D-alanine <=> ADP + Orthophosphate + UDPMurNAc(oyl-L-Ala-D-gamma-Glu-L-Lys-D-Ala-D-Ala) (R04573, EC 6.3.2.10). Catalysed by UDP-N-acetylmuramoyl-tripeptide--D-alanyl-D-alanine ligase: murF.
* UDPMurNAc(oyl-L-Ala-D-gamma-Glu-L-Lys-D-Ala-D-Ala) <=> MurAc(oyl-L-Ala-D-gamma-Glu-L-Lys-D-Ala-D-Ala)-diphospho-undecaprenol. UDPMurNAc(oyl-L-Ala-D-gamma-Glu-L-Lys-D-Ala-D-Ala) + di-trans,poly-cis-Undecaprenyl phosphate <=> UMP + MurAc(oyl-L-Ala-D-gamma-Glu-L-Lys-D-Ala-D-Ala)-diphospho-undecaprenol (R05629, EC 2.7.8.13). Catalysed by phospho-N-acetylmuramoyl-pentapeptide-transferase: mraY.
* MurAc(oyl-L-Ala-D-gamma-Glu-L-Lys-D-Ala-D-Ala)-diphospho-undecaprenol <=> Undecaprenyl-diphospho-N-acetylmuramoyl-(N-acetylglucosamine)-L-alanyl-gamma-D-glutamyl-L-lysyl-D-alanyl-D-alanine. MurAc(oyl-L-Ala-D-gamma-Glu-L-Lys-D-Ala-D-Ala)-diphospho-undecaprenol + UDP-N-acetyl-alpha-D-glucosamine <=> Undecaprenyl-diphospho-N-acetylmuramoyl-(N-acetylglucosamine)-L-alanyl-gamma-D-glutamyl-L-lysyl-D-alanyl-D-alanine + UDP (R05662, EC 2.4.1.227). Catalysed by UDP-N-acetylglucosamine--N-acetylmuramyl-(pentapeptide) pyrophosphoryl-undecaprenol N-acetylglucosamine transferase: murG.
* XTP <=> Xanthosine 5'-phosphate. XTP + H2O <=> Xanthosine 5'-phosphate + Diphosphate (R02720, EC 3.6.1.66). Catalysed by XTP/dITP diphosphohydrolase: yggV.
* Pantetheine <=> Pantetheine 4'-phosphate. ATP + Pantetheine <=> ADP + Pantetheine 4'-phosphate (R02971, EC 2.7.1.33). Catalysed by type III pantothenate kinase: coaX.
* UDP-N-acetylmuramoyl-L-alanine <=> UDP-N-acetylmuramate. ATP + UDP-N-acetylmuramate + L-Alanine <=> ADP + Orthophosphate + UDP-N-acetylmuramoyl-L-alanine (R03193, EC 6.3.2.8). Catalysed by UDP-N-acetylmuramate--alanine ligase: murC (MGMSRv2__2498).
* O-Acetyl-L-homoserine <=> L-Cystathionine. O-Acetyl-L-homoserine + L-Cysteine <=> L-Cystathionine + Acetate (R03217, EC 2.5.1.48). Catalysed by cystathionine gamma-synthase: metB.
* 3'-AMP <=> Adenosine. 3'-AMP + H2O <=> Adenosine + Orthophosphate (R01562, EC 3.1.3.6). Catalysed by 5'/3'-nucleotidase: surE.
* 3'-UMP <=> Uridine. 3'-UMP + H2O <=> Uridine + Orthophosphate (R01877, EC 3.1.3.6). Catalysed by 5'/3'-nucleotidase: surE.
* Carbamate <=> Carbamoyl phosphate. ATP + Carbamate <=> ADP + Carbamoyl phosphate (R01395, EC 6.3.5.5). Catalysed by carbamoyl-phosphate synthase large subunit: carB; carbamoyl-phosphate synthase small subunit: carA.
* D-Allose 6-phosphate <=> D-Allulose 6-phosphate (R09030, EC 5.3.1.6). Catalysed by ribose 5-phosphate isomerase B: ywlF.
* Glutaminyl-tRNA <=> L-Glutamyl-tRNA(Gln). Glutaminyl-tRNA + L-Glutamate + Orthophosphate + ADP <=> L-Glutamyl-tRNA(Gln) + L-Glutamine + ATP + H2O (R03905, EC 6.3.5.7). Catalysed by aspartyl-tRNA(Asn)/glutamyl-tRNA(Gln) amidotransferase subunit A: gatA (MGMSRv2__2518); aspartyl-tRNA(Asn)/glutamyl-tRNA(Gln) amidotransferase subunit B: gatB (MGMSRv2__2519); aspartyl-tRNA(Asn)/glutamyl-tRNA(Gln) amidotransferase subunit C: gatC (MGMSRv2__2517).
* 3'-CMP <=> Cytidine. 3'-CMP + H2O <=> Cytidine + Orthophosphate (R02370, EC 3.1.3.6). Catalysed by 5'/3'-nucleotidase: surE.
* 3-Hydroxyisovaleryl-CoA <=> 3-Methylcrotonyl-CoA. 3-Hydroxyisovaleryl-CoA <=> 3-Methylcrotonyl-CoA + H2O (R04137, EC 4.2.1.17). Catalysed by enoyl-CoA hydratase: paaF.
* (2S,3S)-3-Hydroxy-2-methylbutanoyl-CoA <=> 2-Methylbut-2-enoyl-CoA. (2S,3S)-3-Hydroxy-2-methylbutanoyl-CoA <=> 2-Methylbut-2-enoyl-CoA + H2O (R04204, EC 4.2.1.17). Catalysed by enoyl-CoA hydratase: paaF.
* 2-Methylbut-2-enoyl-CoA <=> (S)-2-Methylbutanoyl-CoA. (S)-2-Methylbutanoyl-CoA + Acceptor <=> 2-Methylbut-2-enoyl-CoA + Reduced acceptor (R03172, EC 1.3.8.1). Catalysed by butyryl-CoA dehydrogenase: MGMSRv2__0193.
* L-Selenocysteine <=> L-Selenocystathionine. O-Phosphorylhomoserine + L-Selenocysteine <=> L-Selenocystathionine + Orthophosphate (R04944, EC 2.5.1.48). Catalysed by cystathionine gamma-synthase: metB.
* Selenohomocysteine <=> L-Selenomethionine. Selenohomocysteine + 5-Methyltetrahydropteroyltri-L-glutamate <=> L-Selenomethionine + Tetrahydropteroyltri-L-glutamate (R09365, EC 2.1.1.13). Catalysed by 5-methyltetrahydrofolate--homocysteine methyltransferase: metH.
* L-Selenomethionine <=> Selenomethionyl-tRNA(Met). ATP + L-Selenomethionine + tRNA(Met) <=> AMP + Diphosphate + Selenomethionyl-tRNA(Met) (R04773, EC 6.1.1.10). Catalysed by methionyl-tRNA synthetase: metG (MGMSRv2__1131).
* L-Selenocysteine <=> L-Selenocystathionine. O-Succinyl-L-homoserine + L-Selenocysteine <=> L-Selenocystathionine + Succinate (R04946, EC 2.5.1.48). Catalysed by cystathionine gamma-synthase: metB.
* Guanosine 3'-phosphate <=> Guanosine. Guanosine 3'-phosphate + H2O <=> Guanosine + Orthophosphate (R02148, EC 3.1.3.6). Catalysed by 5'/3'-nucleotidase: surE.
* cis-2-Chloro-4-carboxymethylenebut-2-en-1,4-olide <=> 2-Chloromaleylacetate. cis-2-Chloro-4-carboxymethylenebut-2-en-1,4-olide + H2O <=> 2-Chloromaleylacetate (R05511, EC 3.1.1.45). Catalysed by carboxymethylenebutenolidase: ysgA.
* Cobalt-precorrin 3 <=> Cobalt-precorrin 4. Cobalt-precorrin 3 + S-Adenosyl-L-methionine <=> Cobalt-precorrin 4 + S-Adenosyl-L-homocysteine (R05809, EC 2.1.1.131). Catalysed by cobalt-precorrin 5A hydrolase / cobalt-factor III methyltransferase / precorrin-3B C17-methyltransferase: cobJ.
* 4-Fluoromuconolactone <=> 2-Maleylacetate. 4-Fluoromuconolactone + H2O <=> 2-Maleylacetate + Hydrofluoric acid (R08121, EC 3.1.1.45). Catalysed by carboxymethylenebutenolidase: ysgA.
* Linamarin <=> Acetone cyanohydrin. Linamarin + H2O <=> Acetone cyanohydrin + beta-D-Glucose (R10040, EC 3.2.1.21). Catalysed by beta-glucosidase: bglC.
* L-Allothreonine <=> L-2-Amino-3-oxobutanoic acid. L-Allothreonine + NADP+ <=> L-2-Amino-3-oxobutanoic acid + NADPH + H+ (R10851, EC 1.1.1.381). Catalysed by 3-hydroxy acid dehydrogenase / malonic semialdehyde reductase: ydfG.
* (S)-2-Aminobutanoate <=> 2-Oxobutanoate. (S)-2-Aminobutanoate + 2-Oxoglutarate <=> 2-Oxobutanoate + L-Glutamate (R10991, EC 2.6.1.42). Catalysed by branched-chain amino acid aminotransferase: ilvE.
* (S)-2-Aminobutanoate <=> gamma-L-Glutamyl-L-2-aminobutyrate. ATP + L-Glutamate + (S)-2-Aminobutanoate <=> ADP + Orthophosphate + gamma-L-Glutamyl-L-2-aminobutyrate (R10993, EC 6.3.2.2). Catalysed by glutamate---cysteine ligase: GSH1.
* gamma-L-Glutamyl-L-2-aminobutyrate <=> Ophthalmate. ATP + gamma-L-Glutamyl-L-2-aminobutyrate + Glycine <=> ADP + Orthophosphate + Ophthalmate (R10994, EC 6.3.2.3). Catalysed by glutathione synthase: gshB.
* Oxamate <=> Oxalate. Oxamate + H2O <=> Oxalate + Ammonia (R11617, EC 3.5.1.126). Catalysed by oxamate amidohydrolase: MGMSRv2__3214.
* Acyl-[acyl-carrier protein] <=> Acyl phosphate. Acyl-[acyl-carrier protein] + Orthophosphate <=> Acyl phosphate + Acyl-carrier protein (R12240, EC 2.3.1.274). Catalysed by phosphate acyltransferase: plsX (MGMSRv2__1159).
* Daidzin <=> Daidzein. Daidzin + H2O <=> Daidzein + beta-D-Glucose (R13051, EC 3.2.1.21). Catalysed by beta-glucosidase: bglC.

## Other genes on the map
* fixN (MGMSRv2__2954): cytochrome c oxidase cbb3-type subunit I [K00404; EC 7.1.1.9]
* ccoO (MGMSRv2__2953): cytochrome c oxidase cbb3-type subunit II [K00405]
* fixP (MGMSRv2__2951): cytochrome c oxidase cbb3-type subunit III [K00406]
* MGMSRv2__2827: Ubiquinol-cytochrome c reductase iron-sulfur subunit [K00411; EC 7.1.1.8]
* atpB (MGMSRv2__2270): F-type H+-transporting ATPase subunit a [K02108]
* atpF (MGMSRv2__2267): F-type H+-transporting ATPase subunit b [K02109]
* atpB (MGMSRv2__2268): F-type H+-transporting ATPase subunit b [K02109]
* atpE (MGMSRv2__2269): F-type H+-transporting ATPase subunit c [K02110]
* atpA (MGMSRv2__3889): F-type H+/Na+-transporting ATPase subunit alpha [K02111; EC 7.1.2.2, 7.2.2.1]
* atpD (MGMSRv2__3891): F-type H+/Na+-transporting ATPase subunit beta [K02112; EC 7.1.2.2, 7.2.2.1]
* atpH (MGMSRv2__3888): F-type H+-transporting ATPase subunit delta [K02113]
* atpC (MGMSRv2__3892): F-type H+-transporting ATPase subunit epsilon [K02114]
* atpG (MGMSRv2__3890): F-type H+-transporting ATPase subunit gamma [K02115]
* ctaG (MGMSRv2__0548): cytochrome c oxidase assembly protein subunit 11 [K02258]
* ctaD (MGMSRv2__0549): Cytochrome c oxidase subunit 1 [K02274; EC 7.1.1.9]
* MGMSRv2__0547: Cytochrome c oxidase subunit III [K02276; EC 7.1.1.9]
* torC (MGMSRv2__3148): trimethylamine N-oxide (TMAO) reductase I, cytochrome c-type subunit [K03532]
* ftsI (MGMSRv2__2491): cell division protein FtsI (penicillin-binding protein 3) [K03587; EC 3.4.16.4]
* mtgA (MGMSRv2__2125): peptidoglycan glycosyltransferase [K03814; EC 2.4.99.28]
* MGMSRv2__3217: putative penicillin-binding protein pbpC/mrcB-like [K05366; EC 2.4.99.28, 3.4.16.4]
* pbpC (MGMSRv2__3540): penicillin-binding protein 1C [K05367; EC 2.4.99.28]
* MGMSRv2__1365: conserved exported protein of unknown function [K08738]
* MGMSRv2__3681: conserved exported protein of unknown function [K08738]

## Modules complete in this genome
* Valine/isoleucine biosynthesis, pyruvate => valine / 2-oxobutanoate => isoleucine (M00019)
* Serine biosynthesis, glycerate-3P => serine (M00020)
* Cysteine biosynthesis, serine => cysteine (M00021)
* Tryptophan biosynthesis, chorismate => tryptophan (M00023)
* Histidine biosynthesis, PRPP => histidine (M00026)
* Ornithine biosynthesis, glutamate => ornithine (M00028)
* De novo purine biosynthesis, PRPP + glutamine => IMP (M00048)
* Adenine ribonucleotide biosynthesis, IMP => ADP,ATP (M00049)
* Guanine ribonucleotide biosynthesis, IMP => GDP,GTP (M00050)
* Pyrimidine ribonucleotide biosynthesis, UMP => UDP/UTP,CDP/CTP (M00052)
* Cytochrome c oxidase, cbb3-type (M00156)
* beta-Oxidation, acyl-CoA synthesis (M00086)
* ADP-LDmanHep biosynthesis, sedoheptulose-7P => ADP-LDmanHep (M00064)
* Succinate dehydrogenase, prokaryotes (M00149)
* Citrate cycle, first carbon oxidation, oxaloacetate => 2-oxoglutarate (M00010)
* Citrate cycle, second carbon oxidation, 2-oxoglutarate => oxaloacetate (M00011)
* Glycolysis, core module involving three-carbon compounds (M00002)
* Gluconeogenesis, oxaloacetate => fructose-6P (M00003)
* PRPP biosynthesis, ribose-5P => PRPP (M00005)
* Glycolysis (Embden-Meyerhof pathway), glucose => pyruvate (M00001)
* Glutathione biosynthesis, glutamate => glutathione (M00118)
* Pentose phosphate pathway, non-oxidative phase, fructose-6P => ribose-5P (M00007)
* Proline biosynthesis, glutamate => proline (M00015)
* Lysine biosynthesis, succinyl-DAP pathway, aspartate => lysine (M00016)
* Threonine biosynthesis, aspartate => homoserine => threonine (M00018)
* Coenzyme A biosynthesis, pantothenate => CoA (M00120)
* Heme biosynthesis, plants and bacteria, glutamate => heme (M00121)
* Cobalamin biosynthesis, cobyrinate a,c-diamide => cobalamin (M00122)
* Biotin biosynthesis, pimeloyl-ACP/CoA => biotin (M00123)
* Denitrification, nitrate => nitrogen (M00529)
* Cytochrome c oxidase, prokaryotes (M00155)
* UDP-Glc biosynthesis, Glc => UDP-Glc (M00549)
* Assimilatory nitrate reduction, nitrate => ammonia (M00531)
* Sulfur oxidation, SOX system, thiosulfate => sulfate (M00595)
* Isoleucine biosynthesis, threonine => 2-oxobutanoate => isoleucine (M00570)
* Pimeloyl-ACP biosynthesis, BioC-BioH pathway, malonyl-ACP => pimeloyl-ACP (M00572)
* F-type ATPase, prokaryotes and chloroplasts (M00157)
* Phosphate acetyltransferase-acetate kinase pathway, acetyl-CoA => acetate (M00579)
* Leucine biosynthesis, 2-oxoisovalerate => 2-oxoisocaproate (M00432)
* Fatty acid biosynthesis, initiation (M00082)
* Fatty acid biosynthesis, elongation (M00083)
* CAM (Crassulacean acid metabolism), dark (M00168)
* Phosphatidylethanolamine (PE) biosynthesis, PA => PS => PE (M00093)
* CAM (Crassulacean acid metabolism), light (M00169)
* Nitrogen fixation, nitrogen => ammonia (M00175)
* Arginine biosynthesis, ornithine => arginine (M00844)
* Glycogen biosynthesis, glucose-1P => glycogen/starch (M00854)
* Lipoic acid biosynthesis, plants and bacteria, octanoyl-ACP => dihydrolipoyl-E2/H (M00881)
* Molybdenum cofactor biosynthesis, GTP => molybdenum cofactor (M00880)
* UDP-GlcNAc biosynthesis, prokaryotes, Fru-6P => UDP-GlcNAc (M00909)
* UDP-MurNAc biosynthesis, Fru-6P => UDP-MurNAc (M00995)
* PreQ1 biosynthesis, GTP => 7-Aminomethyl-7-deazaguanine (M00988)
* UDP-Xyl/L-Ara biosynthesis, UDP-Glc => UDP-Xyl => UDP-L-Ala (M00997)
* UDP-GlcA/GalA biosynthesis, UDP-Glc => UDP-GlcA => UDP-GalA (M00999)
* Sulfide oxidation, sulfide => sulfur (M00985)
* GDP-Man biosynthesis, Fru-6P => GDP-Man (M01000)

## Related pathways
* Glycolysis / Gluconeogenesis; Citrate cycle (TCA cycle); Pentose phosphate pathway; Pentose and glucuronate interconversions; Fructose and mannose metabolism; Galactose metabolism; Ascorbate and aldarate metabolism; Fatty acid biosynthesis; Fatty acid degradation; Ubiquinone and other terpenoid-quinone biosynthesis; Oxidative phosphorylation; Arginine biosynthesis; Purine metabolism; Pyrimidine metabolism; Alanine, aspartate and glutamate metabolism; Glycine, serine and threonine metabolism; Monobactam biosynthesis; Cysteine and methionine metabolism; Valine, leucine and isoleucine degradation; Valine, leucine and isoleucine biosynthesis; Lysine biosynthesis; Lysine degradation; Arginine and proline metabolism; Carbapenem biosynthesis; Histidine metabolism; Tyrosine metabolism; Phenylalanine metabolism; Chlorocyclohexane and chlorobenzene degradation; Benzoate degradation; Fluorobenzoate degradation; Tryptophan metabolism; Phenylalanine, tyrosine and tryptophan biosynthesis; Novobiocin biosynthesis; beta-Alanine metabolism; Taurine and hypotaurine metabolism; Phosphonate and phosphinate metabolism; Selenocompound metabolism; Cyanoamino acid metabolism; D-Amino acid metabolism; Glutathione metabolism; Starch and sucrose metabolism; Amino sugar and nucleotide sugar metabolism; Streptomycin biosynthesis; Polyketide sugar unit biosynthesis; Acarbose and validamycin biosynthesis; Lipopolysaccharide biosynthesis; Biosynthesis of various nucleotide sugars; Exopolysaccharide biosynthesis; Peptidoglycan biosynthesis; Teichoic acid biosynthesis; Glycerolipid metabolism; Inositol phosphate metabolism; Glycerophospholipid metabolism; Pyruvate metabolism; Toluene degradation; Aminobenzoate degradation; Glyoxylate and dicarboxylate metabolism; Nitrotoluene degradation; Propanoate metabolism; Styrene degradation; Butanoate metabolism; C5-Branched dibasic acid metabolism; One carbon pool by folate; Methane metabolism; Carbon fixation by Calvin cycle; Other carbon fixation pathways; Thiamine metabolism; Riboflavin metabolism; Vitamin B6 metabolism; Nicotinate and nicotinamide metabolism; Pantothenate and CoA biosynthesis; Biotin metabolism; Lipoic acid metabolism; Folate biosynthesis; Atrazine degradation; Porphyrin metabolism; Terpenoid backbone biosynthesis; Carotenoid biosynthesis; Pinene, camphor and geraniol degradation; Nitrogen metabolism; Sulfur metabolism; Degradation of flavonoids; Biosynthesis of various plant secondary metabolites; Biosynthesis of unsaturated fatty acids
